One subsystem of bin_133 (David-Lee86/min-com-choc), a genome-scale metabolic model of an organism or community that the file does not name: 3 reactions and 3 genes.

1. ATP:L-aspartate 4-phosphotransferase
   L-aspartate + ATP -> L-aspartyl-4-phosphate + ADP  (cytosol)
   Genes: (bin_133_contig16_5694_6674_-) or (bin_133_contig16_6767_7033_-)

2. L-Aspartate-4-semialdehyde:NADP+ oxidoreductase (phosphorylating)
   L-aspartate 4-semialdehyde + phosphate + NADP+ <-> L-aspartyl-4-phosphate + NADPH + H+  (cytosol)
   Genes: bin_133_contig16_15885_16949_+

3. L-Homoserine:NAD+ oxidoreductase
   L-aspartate 4-semialdehyde + NAD(P)H + H+ -> L-homoserine + NAD(P)+  (cytosol)

Genes: bin_133_contig16_5694_6674_-, bin_133_contig16_6767_7033_-, bin_133_contig16_15885_16949_+

Subsystem: L-homoserine biosynthesis